Pathway: Metabolic pathways - Shouchella hunanensis (part 5 of 8)
KEGG pathway shua01100
Organism: Shouchella hunanensis (Prokaryotes > Bacteria > Bacilli > Shouchella)
The steps and any description are KEGG's general ones. This genome's genes are matched to them by orthology.

[Isoleucine biosynthesis, pyruvate => 2-oxobutanoate (module M00535, partly present)]
2. (R)-2-Methylmalate <=> 2-Methylmaleate. (R)-2-Methylmalate <=> 2-Methylmaleate + H2O (R03896, EC 4.2.1.35). Catalysed by 3-isopropylmalate/(R)-2-methylmalate dehydratase large subunit: leuC; 3-isopropylmalate/(R)-2-methylmalate dehydratase small subunit: leuD.
3. 2-Methylmaleate <=> D-erythro-3-Methylmalate. 2-Methylmaleate + H2O <=> D-erythro-3-Methylmalate (R03898, EC 4.2.1.35). Catalysed by 3-isopropylmalate/(R)-2-methylmalate dehydratase large subunit: leuC; 3-isopropylmalate/(R)-2-methylmalate dehydratase small subunit: leuD.
4. D-erythro-3-Methylmalate <=> 2-Oxobutanoate. 2-Oxobutanoate + CO2 + NADH + H+ <=> D-erythro-3-Methylmalate + NAD+ (R00994, EC 1.1.1.85). Catalysed by 3-isopropylmalate dehydrogenase: leuB, PQ477_12955.

[Betaine degradation, bacteria, betaine => pyruvate (module M00975, partly present)]
1. Betaine <=> N,N-Dimethylglycine. Reaction R13016. No gene is listed for this step.
2. N,N-Dimethylglycine <=> Sarcosine. Reaction R01564 or R01565 or R13028. No gene is listed for this step.
3. Sarcosine <=> Glycine. Sarcosine + H2O + Oxygen <=> Glycine + Formaldehyde + Hydrogen peroxide (R00610, EC 1.5.3.1). Catalysed by sarcosine oxidase: solA (PQ477_04815).
4. Glycine <=> L-Serine. Reaction R00945 (PQ477_06255), as in step 1 of module M00140.
5. L-Serine <=> Pyruvate. L-Serine <=> Pyruvate + Ammonia (R00220, EC 4.3.1.17, 4.3.1.19). Catalysed by L-serine dehydratase: sdaAA (PQ477_20345), sdaAB (PQ477_20350); threonine dehydratase: ilvA (PQ477_18780).

[Guanine ribonucleotide degradation, GMP => Urate (module M00959, partly present)]
1. GMP <=> Guanosine. GMP + H2O <=> Guanosine + Orthophosphate (R01227, EC 3.1.3.5). Catalysed by 5'-nucleotidase / UDP-sugar diphosphatase: PQ477_13315.
2. Guanosine <=> Guanine. Guanosine + Orthophosphate <=> Guanine + alpha-D-Ribose 1-phosphate (R02147, EC 2.4.2.1). Catalysed by purine-nucleoside phosphorylase: PQ477_11230; purine-nucleoside phosphorylase: deoD; purine-nucleoside/S-methyl-5'-thioadenosine phosphorylase / adenosine deaminase: pgeF.
3. Guanine <=> Xanthine. Reaction R01676. No gene is listed for this step.
4. Xanthine <=> Urate. Reaction R02103 or R02107. No gene is listed for this step.

[GDP-Man biosynthesis, Fru-6P => GDP-Man (module M01000, partly present)]
1. D-Fructose 6-phosphate <=> D-Mannose 6-phosphate. D-Mannose 6-phosphate <=> D-Fructose 6-phosphate (R00772, EC 5.3.1.8). Catalysed by mannose-6-phosphate isomerase: manA (PQ477_13095); mannose-1-phosphate guanylyltransferase / mannose-6-phosphate isomerase: PQ477_05380.
2. D-Mannose 6-phosphate <=> D-Mannose 1-phosphate. Reaction R01818. No gene is listed for this step.
3. D-Mannose 1-phosphate <=> GDP-mannose. GTP + D-Mannose 1-phosphate <=> Diphosphate + GDP-mannose (R00885, EC 2.7.7.13). Catalysed by mannose-1-phosphate guanylyltransferase / mannose-6-phosphate isomerase: PQ477_05380.

[Further reactions]
3-Hydroxypropionyl-CoA <=> Propenoyl-CoA. 3-Hydroxypropionyl-CoA <=> Propenoyl-CoA + H2O (R03045, EC 4.2.1.17). Catalysed by enoyl-CoA hydratase: PQ477_12565.
Propenoyl-CoA <=> Propanoyl-CoA. Propanoyl-CoA + NADP+ <=> Propenoyl-CoA + NADPH + H+ (R00919, EC 1.3.1.-). Catalysed by acrylyl-CoA reductase (NADPH): PQ477_10085.
Propanoyl-CoA <=> (S)-Methylmalonyl-CoA. ATP + Propanoyl-CoA + HCO3- <=> ADP + Orthophosphate + (S)-Methylmalonyl-CoA (R01859, EC 6.4.1.3). Catalysed by propionyl-CoA carboxylase beta subunit: PQ477_00895.
(S)-Methylmalonyl-CoA <=> (R)-Methylmalonyl-CoA. (R)-Methylmalonyl-CoA <=> (S)-Methylmalonyl-CoA (R02765, EC 5.1.99.1). Catalysed by methylmalonyl-CoA/ethylmalonyl-CoA epimerase: PQ477_16660.
trans,trans-Farnesyl diphosphate <=> Presqualene diphosphate. 2 trans,trans-Farnesyl diphosphate <=> Diphosphate + Presqualene diphosphate (R00702, EC 2.5.1.96). Catalysed by 4,4'-diapophytoene synthase: PQ477_11055.
Catechol <=> 2-Hydroxymuconate semialdehyde. Catechol + Oxygen <=> 2-Hydroxymuconate semialdehyde (R00816, EC 1.13.11.2). Catalysed by catechol 2,3-dioxygenase: PQ477_03900.
2-Hydroxymuconate <=> gamma-Oxalocrotonate (R03966, EC 5.3.2.6). Catalysed by 4-oxalocrotonate tautomerase: PQ477_05045, PQ477_06465.
4-Methylcatechol <=> 2-Hydroxy-5-methyl-cis,cis-muconic semialdehyde. 4-Methylcatechol + Oxygen <=> 2-Hydroxy-5-methyl-cis,cis-muconic semialdehyde (R05295, EC 1.13.11.2). Catalysed by catechol 2,3-dioxygenase: PQ477_03900.
2-Hydroxy-5-methyl-cis,cis-muconate <=> 2-Oxo-5-methyl-cis-muconate (R05389, EC 5.3.2.6). Catalysed by 4-oxalocrotonate tautomerase: PQ477_05045, PQ477_06465.
3-Oxo-OPC8-CoA <=> OPC6-CoA. OPC6-CoA + Acetyl-CoA <=> CoA + 3-Oxo-OPC8-CoA (R07891, EC 2.3.1.16). Catalysed by acetyl-CoA acyltransferase: PQ477_02570.
3-Oxo-OPC6-CoA <=> OPC4-CoA. OPC4-CoA + Acetyl-CoA <=> CoA + 3-Oxo-OPC6-CoA (R07895, EC 2.3.1.16). Catalysed by acetyl-CoA acyltransferase: PQ477_02570.
3-Oxo-OPC4-CoA <=> (+)-7-Isojasmonic acid CoA. (+)-7-Isojasmonic acid CoA + Acetyl-CoA <=> CoA + 3-Oxo-OPC4-CoA (R07899, EC 2.3.1.16). Catalysed by acetyl-CoA acyltransferase: PQ477_02570.
Pyruvate <=> Oxaloacetate. ATP + Pyruvate + HCO3- <=> ADP + Orthophosphate + Oxaloacetate (R00344, EC 6.4.1.1). Catalysed by pyruvate carboxylase: pyc (PQ477_20770).
(2S)-Ethylmalonyl-CoA <=> (2R)-Ethylmalonyl-CoA (R09979, EC 5.1.99.1). Catalysed by methylmalonyl-CoA/ethylmalonyl-CoA epimerase: PQ477_16660.
2-Oxoglutarate <=> L-Glutamate. L-Glutamate + NADP+ + H2O <=> 2-Oxoglutarate + Ammonia + NADPH + H+ (R00248, EC 1.4.1.13, 1.4.1.3, 1.4.1.4). Catalysed by glutamate dehydrogenase (NAD(P)+): PQ477_11170; glutamate dehydrogenase (NADP+): gdhA (PQ477_12515); glutamate synthase (NADPH) large chain: gltB (PQ477_18710); glutamate synthase (NADPH) small chain: PQ477_18705.
D-Erythrose 4-phosphate + Glycerone phosphate <=> Sedoheptulose 1,7-bisphosphate. Sedoheptulose 1,7-bisphosphate <=> Glycerone phosphate + D-Erythrose 4-phosphate (R01829, EC 4.1.2.13). Catalysed by fructose-bisphosphate aldolase, class I: PQ477_11085; fructose-bisphosphate aldolase, class II: PQ477_04345, fba.
trans-Anhydromevalonate 5-phosphate <=> Isopentenyl phosphate. trans-Anhydromevalonate 5-phosphate <=> Isopentenyl phosphate + CO2 (R12895, EC 4.1.1.126). Catalysed by flavin prenyltransferase: PQ477_02660.
(5S,6S)-6-Amino-5-hydroxycyclohexa-1,3-diene-1-carboxylate <=> (1R,6S)-6-Amino-5-oxocyclohex-2-ene-1-carboxylate (R09707, EC 5.3.3.17). Catalysed by trans-2,3-dihydro-3-hydroxyanthranilate isomerase: PQ477_13540.
5-Oxopentanoate <=> Glutarate. 5-Oxopentanoate + NAD+ + H2O <=> Glutarate + NADH + H+ (R02401, EC 1.2.1.20). Catalysed by succinate-semialdehyde dehydrogenase / glutarate-semialdehyde dehydrogenase: PQ477_09760, PQ477_14875.
(S)-2-Hydroxyglutarate <=> 2-Oxoglutarate. (S)-2-Hydroxyglutarate + Quinone <=> 2-Oxoglutarate + Hydroquinone (R12217, EC 1.1.5.13). Catalysed by (S)-2-hydroxyglutarate dehydrogenase: lhgO (PQ477_16855).
1,4-Dihydroxy-2-naphthoyl-CoA <=> 1,4-Dihydroxy-2-naphthoate. 1,4-Dihydroxy-2-naphthoyl-CoA + H2O <=> 1,4-Dihydroxy-2-naphthoate + CoA (R07262, EC 3.1.2.28). Catalysed by 1,4-dihydroxy-2-naphthoyl-CoA hydrolase: PQ477_12890.
L-Lysine <=> D-Lysine (R00460, EC 5.1.1.10). Catalysed by amino-acid racemase: PQ477_18490.
L-2-Aminoadipate <=> 2-Oxoadipate. L-2-Aminoadipate + 2-Oxoglutarate <=> 2-Oxoadipate + L-Glutamate (R01939, EC 2.6.1.39). Catalysed by 2-aminoadipate transaminase: PQ477_15070.
Hydroxypyruvate <=> D-Glycerate. D-Glycerate + NAD+ <=> Hydroxypyruvate + NADH + H+ (R01388, EC 1.1.1.81). Catalysed by glyoxylate/hydroxypyruvate/2-ketogluconate reductase: PQ477_08075.
D-Glycerate <=> 2-Phospho-D-glycerate. D-Glycerate + ATP <=> 2-Phospho-D-glycerate + ADP (R08572, EC 2.7.1.165). Catalysed by glycerate 2-kinase: PQ477_05330.
2-Phosphoglycolate <=> Glycolate. 2-Phosphoglycolate + H2O <=> Glycolate + Orthophosphate (R01334, EC 3.1.3.18). Catalysed by phosphoglycolate phosphatase: PQ477_09285.
Glycolate + Oxygen <=> Glyoxylate + Hydrogen peroxide (R00475, EC 1.1.3.15). Catalysed by glycolate dehydrogenase FAD-linked subunit: PQ477_16845; glycolate dehydrogenase iron-sulfur subunit: PQ477_16850.
Glyoxylate + L-Glutamate <=> 2-Oxoglutarate + Glycine. Glycine + 2-Oxoglutarate <=> Glyoxylate + L-Glutamate (R00372, EC 2.6.1.-). Catalysed by 2-aminoadipate transaminase: PQ477_15070.
Glyoxylate <=> Glycine. L-Alanine + Glyoxylate <=> Pyruvate + Glycine (R00369, EC 2.6.1.-). Catalysed by 2-aminoadipate transaminase: PQ477_15070.
Hydroxypyruvate <=> D-Glycerate. D-Glycerate + NADP+ <=> Hydroxypyruvate + NADPH + H+ (R01392, EC 1.1.1.79, 1.1.1.81). Catalysed by glyoxylate/hydroxypyruvate/2-ketogluconate reductase: PQ477_08075.
Uridine <=> alpha-D-Ribose 1-phosphate. Uridine + Orthophosphate <=> Uracil + alpha-D-Ribose 1-phosphate (R01876, EC 2.4.2.2). Catalysed by pyrimidine-nucleoside phosphorylase: PQ477_16945.
1,4-Dihydroxy-2-naphthoate + all-trans-Polyprenyl diphosphate <=> Demethylmenaquinol. all-trans-Polyprenyl diphosphate + 1,4-Dihydroxy-2-naphthoate <=> Demethylmenaquinol + Diphosphate + CO2 (R10757, EC 2.5.1.74). Catalysed by 1,4-dihydroxy-2-naphthoate polyprenyltransferase: PQ477_14830.
Demethylmenaquinol <=> Menaquinol. Demethylmenaquinol + S-Adenosyl-L-methionine <=> Menaquinol + S-Adenosyl-L-homocysteine (R09736, EC 2.1.1.163). Catalysed by demethylmenaquinone methyltransferase / 2-methoxy-6-polyprenyl-1,4-benzoquinol methylase: PQ477_19050.
4-Hydroxybenzoate + all-trans-Polyprenyl diphosphate <=> 4-Hydroxy-3-polyprenylbenzoate. all-trans-Polyprenyl diphosphate + 4-Hydroxybenzoate <=> 4-Hydroxy-3-polyprenylbenzoate + Diphosphate (R05000, EC 2.5.1.39). Catalysed by 4-hydroxybenzoate polyprenyltransferase: ubiA (PQ477_19045).
4-Hydroxy-3-polyprenylbenzoate <=> 2-Polyprenylphenol. 2-Polyprenylphenol + CO2 <=> 4-Hydroxy-3-polyprenylbenzoate (R04985, EC 4.1.1.98). Catalysed by 4-hydroxy-3-polyprenylbenzoate decarboxylase: PQ477_07205; flavin prenyltransferase: PQ477_02660.
2-Methoxy-6-all-trans-polyprenyl-1,4-benzoquinol <=> 5-Methoxy-2-methyl-3-(all-trans-polyprenyl)benzene-1,4-diol. S-Adenosyl-L-methionine + 2-Methoxy-6-all-trans-polyprenyl-1,4-benzoquinol <=> S-Adenosyl-L-homocysteine + 5-Methoxy-2-methyl-3-(all-trans-polyprenyl)benzene-1,4-diol (R09737, EC 2.1.1.201). Catalysed by demethylmenaquinone methyltransferase / 2-methoxy-6-polyprenyl-1,4-benzoquinol methylase: PQ477_19050.
UDP-glucose <=> UDP-glucuronate. UDP-glucose + H2O + 2 NAD+ <=> UDP-glucuronate + 2 NADH + 2 H+ (R00286, EC 1.1.1.22). Catalysed by UDPglucose 6-dehydrogenase: PQ477_05375, PQ477_07155.
beta-D-Glucuronoside <=> D-Glucuronate. H2O + beta-D-Glucuronoside <=> D-Glucuronate + Alcohol (R01478, EC 3.2.1.31). Catalysed by beta-glucuronidase: PQ477_10000.
Xylitol <=> D-Xylulose. Xylitol + NAD+ <=> D-Xylulose + NADH + H+ (R01896, EC 1.1.1.14). Catalysed by L-iditol 2-dehydrogenase: PQ477_12855, PQ477_12865.
D-Xylulose <=> D-Xylulose 5-phosphate. ATP + D-Xylulose <=> ADP + D-Xylulose 5-phosphate (R01639, EC 2.7.1.17). Catalysed by xylulokinase: xylB (PQ477_05605).
N-Succinyl-2-L-amino-6-oxoheptanedioate <=> N-Succinyl-LL-2,6-diaminoheptanedioate. N-Succinyl-LL-2,6-diaminoheptanedioate + 2-Oxoglutarate <=> N-Succinyl-2-L-amino-6-oxoheptanedioate + L-Glutamate (R04475, EC 2.6.1.17). Catalysed by acetylornithine/N-succinyldiaminopimelate aminotransferase: PQ477_00095, PQ477_00805.
Cob(II)yrinate a,c diamide <=> Adenosyl cobyrinate a,c diamide. 2 ATP + 2 Cob(II)yrinate a,c diamide + [Reduced NADPH---hemoprotein reductase] <=> 2 Triphosphate + 2 Adenosyl cobyrinate a,c diamide + [Oxidized NADPH---hemoprotein reductase] (R12184, EC 2.5.1.17). Catalysed by cob(I)alamin adenosyltransferase: PQ477_19255.
(GlcA)2 (GlcNAc)1 (S)1 <=> (GlcA)1 (GlcNAc)1 (S)1. G13040 + H2O <=> G09660 + D-Glucuronate (R07818, EC 3.2.1.31). Catalysed by beta-glucuronidase: PQ477_10000.
Phenylacetyl-CoA <=> 2-(1,2-Epoxy-1,2-dihydrophenyl)acetyl-CoA. Phenylacetyl-CoA + Oxygen + NADPH + H+ <=> 2-(1,2-Epoxy-1,2-dihydrophenyl)acetyl-CoA + H2O + NADP+ (R09838, EC 1.14.13.149). Catalysed by ring-1,2-phenylacetyl-CoA epoxidase subunit PaaA: paaG (PQ477_12540); ring-1,2-phenylacetyl-CoA epoxidase subunit PaaB: paaB (PQ477_12545); ring-1,2-phenylacetyl-CoA epoxidase subunit PaaC: paaC (PQ477_12550); ring-1,2-phenylacetyl-CoA epoxidase subunit PaaD: paaJ (PQ477_12555).
2-(1,2-Epoxy-1,2-dihydrophenyl)acetyl-CoA <=> 2-Oxepin-2(3H)-ylideneacetyl-CoA (R09837, EC 5.3.3.18). Catalysed by 2-(1,2-epoxy-1,2-dihydrophenyl)acetyl-CoA isomerase: PQ477_06495.
3-Oxo-5,6-dehydrosuberyl-CoA <=> 5-Carboxy-2-pentenoyl-CoA. 3-Oxo-5,6-dehydrosuberyl-CoA + CoA <=> 5-Carboxy-2-pentenoyl-CoA + Acetyl-CoA (R09839, EC 2.3.1.223). Catalysed by 2-(1,2-epoxy-1,2-dihydrophenyl)acetyl-CoA isomerase: PQ477_06495.
5-Carboxy-2-pentenoyl-CoA <=> (3S)-3-Hydroxyadipyl-CoA. 5-Carboxy-2-pentenoyl-CoA + H2O <=> (3S)-3-Hydroxyadipyl-CoA (R06942, EC 4.2.1.17). Catalysed by enoyl-CoA hydratase: PQ477_12565.
(3S)-3-Hydroxyadipyl-CoA <=> 3-Oxoadipyl-CoA. (3S)-3-Hydroxyadipyl-CoA + NAD+ <=> 3-Oxoadipyl-CoA + NADH + H+ (R06941, EC 1.1.1.157). Catalysed by 3-hydroxybutyryl-CoA dehydrogenase: PQ477_06390, PQ477_10880, PQ477_12570.
3-Oxoadipyl-CoA <=> Succinyl-CoA. Succinyl-CoA + Acetyl-CoA <=> CoA + 3-Oxoadipyl-CoA (R00829, EC 2.3.1.16). Catalysed by acetyl-CoA acyltransferase: PQ477_02570.
L-Galactose <=> L-Galactono-1,4-lactone. L-Galactose + NAD+ <=> L-Galactono-1,4-lactone + NADH + H+ (R07675, EC 1.1.1.122). Catalysed by D-threo-aldose 1-dehydrogenase: PQ477_10730.
N-Acetyl-L-citrulline <=> L-Citrulline. N-Acetyl-L-citrulline + H2O <=> Acetate + L-Citrulline (R09107, EC 3.5.1.16). Catalysed by acetylornithine deacetylase: PQ477_12340.
Anthraniloyl-CoA <=> 2-Methylquinolin-4-ol. Anthraniloyl-CoA + 2 Malonyl-CoA <=> 2-Methylquinolin-4-ol + 3 CO2 + 3 CoA (R12049, EC 2.3.1.-). Catalysed by acyl carrier protein: acpP (PQ477_20315).
Indoleglycerol phosphate <=> Indole. Indoleglycerol phosphate <=> Indole + D-Glyceraldehyde 3-phosphate (R02340, EC 4.2.1.20). Catalysed by tryptophan synthase alpha chain: trpA; tryptophan synthase beta chain: trpB.
Acetate <=> Acetyl-CoA. ATP + Acetate + CoA <=> AMP + Diphosphate + Acetyl-CoA (R00235, EC 6.2.1.1). Catalysed by acetyl-CoA synthetase: acsA (PQ477_01810), PQ477_13090.
5,10-Methylenetetrahydrofolate <=> 5-Methyltetrahydrofolate. 5-Methyltetrahydrofolate + NAD+ <=> 5,10-Methylenetetrahydrofolate + NADH + H+ (R07168, EC 1.5.1.54). Catalysed by methionine synthase / methylenetetrahydrofolate reductase (NADH): PQ477_19140.
2-Oxo-3-hydroxy-4-phosphobutanoate <=> O-Phospho-4-hydroxy-L-threonine. O-Phospho-4-hydroxy-L-threonine + 2-Oxoglutarate <=> 2-Oxo-3-hydroxy-4-phosphobutanoate + L-Glutamate (R05085, EC 2.6.1.52). Catalysed by phosphoserine aminotransferase: serC.
D-Galactonate <=> 2-Dehydro-3-deoxy-D-galactonate. D-Galactonate <=> 2-Dehydro-3-deoxy-D-galactonate + H2O (R03033, EC 4.2.1.6). Catalysed by galactonate dehydratase: dgoD (PQ477_17540).
Thiamin monophosphate <=> Thiamine. Thiamin monophosphate + H2O <=> Thiamine + Orthophosphate (R02135, EC 3.1.3.1, 3.1.3.100). Catalysed by alkaline phosphatase: PQ477_06690; ribosome biogenesis GTPase / thiamine phosphate phosphatase: rsgA (PQ477_20385).
2-trans,6-trans-Farnesal <=> Farnesoic acid. 2-trans,6-trans-Farnesal + NAD+ + H2O <=> Farnesoic acid + NADH + H+ (R08146, EC 1.2.1.3). Catalysed by aldehyde dehydrogenase (NAD+): PQ477_07070, PQ477_14315.
(S)-Allantoin <=> Allantoate. (S)-Allantoin + H2O <=> Allantoate (R02425, EC 3.5.2.5). Catalysed by allantoinase: allB (PQ477_17500).
L-Threonine <=> 2-Oxobutanoate. L-Threonine <=> 2-Oxobutanoate + Ammonia (R00996, EC 4.3.1.19). Catalysed by threonine dehydratase: ilvA.
7,8-Dihydroneopterin 3'-triphosphate <=> 6-Pyruvoyltetrahydropterin. 7,8-Dihydroneopterin 3'-triphosphate <=> 6-Pyruvoyltetrahydropterin + Triphosphate (R04286, EC 4.2.3.12). Catalysed by 6-pyruvoyltetrahydropterin/6-carboxytetrahydropterin synthase: queD.
Dihydroisopentenyldehydrorhodopin <=> Isopentenyldehydrorhodopin. Dihydroisopentenyldehydrorhodopin + Acceptor <=> Isopentenyldehydrorhodopin + Reduced acceptor (R12708, EC 1.3.99.37). Catalysed by 1-hydroxy-2-isopentenylcarotenoid 3,4-desaturase: crtI (PQ477_16765).
Dihydrobisanhydrobacterioruberin <=> Bisanhydrobacterioruberin. Dihydrobisanhydrobacterioruberin + Acceptor <=> Bisanhydrobacterioruberin + Reduced acceptor (R12709, EC 1.3.99.37). Catalysed by 1-hydroxy-2-isopentenylcarotenoid 3,4-desaturase: crtI.
Ammonia <=> L-Glutamine. ATP + L-Glutamate + Ammonia <=> ADP + Orthophosphate + L-Glutamine (R00253, EC 6.3.1.2). Catalysed by glutamine synthetase: glnA (PQ477_06605), glnA (PQ477_19705).
(2R)-3-Sulfolactate <=> 3-Sulfopyruvate. (2R)-3-Sulfolactate + NAD+ <=> 3-Sulfopyruvate + NADH + H+ (R07136, EC 1.1.1.37). Catalysed by malate dehydrogenase: mdh.
D-glycero-beta-D-manno-Heptose 1,7-bisphosphate <=> D-glycero-beta-D-manno-Heptose 1-phosphate. D-glycero-beta-D-manno-Heptose 1,7-bisphosphate + H2O <=> D-glycero-beta-D-manno-Heptose 1-phosphate + Orthophosphate (R05647, EC 3.1.3.82). Catalysed by D-glycero-D-manno-heptose 1,7-bisphosphate phosphatase: PQ477_17930.
3-Oxopropanoate <=> Acetyl-CoA. 3-Oxopropanoate + CoA + NAD+ <=> Acetyl-CoA + CO2 + NADH + H+ (R00705, EC 1.2.1.18, 1.2.1.27). Catalysed by malonate-semialdehyde dehydrogenase (acetylating) / methylmalonate-semialdehyde dehydrogenase: PQ477_09685, PQ477_17060.
3-Oxopropanoate <=> Acetyl-CoA. 3-Oxopropanoate + CoA + NADP+ <=> Acetyl-CoA + CO2 + NADPH + H+ (R00706, EC 1.2.1.18). Catalysed by malonate-semialdehyde dehydrogenase (acetylating) / methylmalonate-semialdehyde dehydrogenase: PQ477_09685, PQ477_17060.
O-Phospho-L-homoserine <=> L-Threonine. O-Phospho-L-homoserine + H2O <=> L-Threonine + Orthophosphate (R01466, EC 4.2.3.1). Catalysed by threonine synthase: thrC (PQ477_02395).
Reduced FMN <=> FMN. Reduced FMN + NAD+ <=> FMN + NADH + H+ (R05705, EC 1.5.1.39). Catalysed by FMN reductase [NAD(P)H]: PQ477_12105.
Ascorbate <=> L-Ascorbate 6-phosphate. Protein N(pi)-phospho-L-histidine + Ascorbate <=> Protein histidine + L-Ascorbate 6-phosphate (R07671, EC 2.7.1.194). Catalysed by ascorbate PTS system EIIB component: PQ477_11410, PQ477_18305; ascorbate PTS system EIIC component: PQ477_11405, PQ477_18300.
L-Ribulose 5-phosphate <=> D-Xylulose 5-phosphate (R05850, EC 5.1.3.4). Catalysed by L-ribulose-5-phosphate 4-epimerase: PQ477_17195.
D-Galacturonate <=> D-Tagaturonate (R01983, EC 5.3.1.12). Catalysed by glucuronate isomerase: uxaC.
Acetoacetate <=> (R)-3-Hydroxybutanoate. (R)-3-Hydroxybutanoate + NAD+ <=> Acetoacetate + NADH + H+ (R01361, EC 1.1.1.30). Catalysed by 3-hydroxybutyrate dehydrogenase: PQ477_18290.
3-Aminopropanal <=> beta-Alanine. 3-Aminopropanal + NAD+ + H2O <=> beta-Alanine + NADH + H+ (R00904, EC 1.2.1.3). Catalysed by aldehyde dehydrogenase (NAD+): PQ477_07070, PQ477_14315.
UDP-N-acetyl-alpha-D-glucosamine <=> UDP-N-acetyl-2-amino-2-deoxy-D-glucuronate. UDP-N-acetyl-alpha-D-glucosamine + 2 NAD+ + H2O <=> UDP-N-acetyl-2-amino-2-deoxy-D-glucuronate + 2 NADH + 2 H+ (R00421, EC 1.1.1.136). Catalysed by UDP-N-acetyl-D-glucosamine dehydrogenase: PQ477_00560.
Decaprenol phosphate + UDP-N-acetyl-D-glucosamine <=> GlcNAc-pyrophosphoryldecaprenol. UDP-N-acetyl-D-glucosamine + Decaprenol phosphate <=> UMP + GlcNAc-pyrophosphoryldecaprenol (R12075, EC 2.7.8.35). Catalysed by UDP-GlcNAc:undecaprenyl-phosphate/decaprenyl-phosphate GlcNAc-1-phosphate transferase: PQ477_07170.
S-Adenosyl-L-methionine <=> S-Adenosyl-L-homocysteine. S-Adenosyl-L-methionine + DNA cytosine <=> S-Adenosyl-L-homocysteine + 5-Methylcytosine in DNA (R04858, EC 2.1.1.37). Catalysed by DNA (cytosine-5)-methyltransferase 1: PQ477_08880, dcm (PQ477_08890).
1D-myo-Inositol 3-phosphate <=> myo-Inositol. 1D-myo-Inositol 3-phosphate + H2O <=> myo-Inositol + Orthophosphate (R01187, EC 3.1.3.25). Catalysed by myo-inositol-1(or 4)-monophosphatase: PQ477_10855, PQ477_20815.
N4-Acetylaminobutanal <=> 4-Acetamidobutanoate. N4-Acetylaminobutanal + NAD+ + H2O <=> 4-Acetamidobutanoate + NADH + H+ (R05050, EC 1.2.1.3). Catalysed by aldehyde dehydrogenase (NAD+): PQ477_07070, PQ477_14315.
2-Oxo-2,3-dihydrofuran-5-acetate <=> 3-Oxoadipate. 2-Oxo-2,3-dihydrofuran-5-acetate + H2O <=> 3-Oxoadipate (R02991, EC 3.1.1.24). Catalysed by 3-oxoadipate enol-lactonase: PQ477_11155.
1-Acyl-sn-glycerol 3-phosphate <=> Phosphatidate. Phosphatidate + CoA <=> 1-Acyl-sn-glycerol 3-phosphate + Acyl-CoA (R02241, EC 2.3.1.51). Catalysed by 1-acyl-sn-glycerol-3-phosphate acyltransferase: PQ477_19115.
[Lipoyl-carrier protein E2]-N6-octanoyl-L-lysine <=> Enzyme N6-(dihydrolipoyl)lysine. [Lipoyl-carrier protein E2]-N6-octanoyl-L-lysine + [Fe-S] cluster scaffold protein carrying a [4Fe-4S]2+ cluster + 2 S-Adenosyl-L-methionine + 2 Reduced [2Fe-2S] ferredoxin + 8 H+ <=> Enzyme N6-(dihydrolipoyl)lysine + [Fe-S] cluster scaffold protein + 2 Hydrogen sulfide + 4 Fe2+ + 2 L-Methionine + 2 5'-Deoxyadenosine + 2 Oxidized [2Fe-2S] ferredoxin (R12423, EC 2.8.1.8). Catalysed by lipoyl synthase: lipA.
2,5-Dioxopentanoate <=> 2-Oxoglutarate. 2,5-Dioxopentanoate + NADP+ + H2O <=> 2-Oxoglutarate + NADPH + H+ (R00264, EC 1.2.1.3). Catalysed by aldehyde dehydrogenase (NAD+): PQ477_07070, PQ477_14315.
Ectoine <=> N(alpha)-Acetyl-L-2,4-diaminobutyrate. Ectoine + H2O <=> N(alpha)-Acetyl-L-2,4-diaminobutyrate (R09800, EC 3.5.4.44). Catalysed by ectoine hydrolase: PQ477_07690.
D-glycero-alpha-D-manno-Heptose 1,7-bisphosphate <=> D-glycero-alpha-D-manno-Heptose 1-phosphate. D-glycero-alpha-D-manno-Heptose 1,7-bisphosphate + H2O <=> D-glycero-alpha-D-manno-Heptose 1-phosphate + Orthophosphate (R09771, EC 3.1.3.83). Catalysed by D-glycero-D-manno-heptose 1,7-bisphosphate phosphatase: PQ477_17930.
Kanosamine 6-phosphate <=> Kanosamine. Kanosamine 6-phosphate + H2O <=> Kanosamine + Orthophosphate (R10547, EC 3.1.3.92). Catalysed by kanosamine-6-phosphate phosphatase: PQ477_10165.
L-Ornithine <=> D-Ornithine (R00672, EC 5.1.1.10). Catalysed by amino-acid racemase: PQ477_18490.
L-Arogenate <=> L-Phenylalanine. L-Arogenate <=> L-Phenylalanine + H2O + CO2 (R00691, EC 4.2.1.51). Catalysed by prephenate dehydratase: pheA.
L-Glutamate 5-semialdehyde <=> L-Glutamate. L-Glutamate 5-semialdehyde + NADP+ + H2O <=> L-Glutamate + NADPH + H+ (R13148, EC 1.2.1.88). Catalysed by 1-pyrroline-5-carboxylate dehydrogenase: pruA (PQ477_13300).
D-Glucose 1-phosphate <=> D-Glucose 6-phosphate (R08639, EC 5.4.2.2). Catalysed by phosphoglucomutase: PQ477_15050.
Hexadecanoic acid <=> Palmitoyl-CoA. ATP + Hexadecanoic acid + CoA <=> AMP + Palmitoyl-CoA + Diphosphate (R01280, EC 6.2.1.3). Catalysed by long-chain-fatty-acid---CoA ligase: PQ477_01370.
D-Ribose 5-phosphate <=> 5-Phospho-alpha-D-ribose 1-diphosphate. ATP + D-Ribose 5-phosphate <=> AMP + 5-Phospho-alpha-D-ribose 1-diphosphate (R01049, EC 2.7.6.1). Catalysed by ribose-phosphate pyrophosphokinase: PQ477_03160, PQ477_08010.
D-Ribose 5-phosphate + D-Glyceraldehyde 3-phosphate + L-Glutamine <=> Pyridoxal phosphate. D-Ribose 5-phosphate + D-Glyceraldehyde 3-phosphate + L-Glutamine <=> Pyridoxal phosphate + L-Glutamate + 3 H2O + Orthophosphate (R10089, EC 4.3.3.6). Catalysed by pyridoxal 5'-phosphate synthase pdxS subunit: pdxS (PQ477_13965); pyridoxal 5'-phosphate synthase pdxT subunit: pdxT (PQ477_13970).
2-Oxoadipate <=> Glutaryl-CoA. 2-Oxoadipate + CoA + NAD+ <=> Glutaryl-CoA + CO2 + NADH + H+ (R01933, EC 1.2.1.-). Catalysed by dihydrolipoyl dehydrogenase: lpdA, PQ477_12615; 2-oxoglutarate dehydrogenase E2 component (dihydrolipoamide succinyltransferase): odhB.
Cadaverine <=> N-Hydroxycadaverine. Cadaverine + FADH2 + Oxygen <=> N-Hydroxycadaverine + FAD + H2O (R13598, EC 1.14.13.-). Catalysed by putrescine/cadaverine/1,3-diaminopropane N-hydroxylase: PQ477_14320.
Presqualene diphosphate <=> 4,4'-Diapophytoene. Presqualene diphosphate <=> 4,4'-Diapophytoene + Diphosphate (R09793, EC 2.5.1.96). Catalysed by 4,4'-diapophytoene synthase: PQ477_11055.
Malonyl-[acyl-carrier protein] + Hexadecanoyl-[acp] <=> 3-Oxostearoyl-[acp]. Hexadecanoyl-[acp] + Malonyl-[acyl-carrier protein] <=> 3-Oxostearoyl-[acp] + Acyl-carrier protein + CO2 (R07762, EC 2.3.1.179). Catalysed by 3-oxoacyl-[acyl-carrier-protein] synthase II: fabF.
3-Oxostearoyl-[acp] <=> (3R)-3-Hydroxyoctadecanoyl-[acyl-carrier protein]. 3-Oxostearoyl-[acp] + NADPH + H+ <=> (3R)-3-Hydroxyoctadecanoyl-[acyl-carrier protein] + NADP+ (R07763, EC 1.1.1.100). Catalysed by 3-oxoacyl-[acyl-carrier protein] reductase: PQ477_01690, PQ477_09925, PQ477_11975, PQ477_13825, PQ477_18395, PQ477_19840, fabG.
(3R)-3-Hydroxyoctadecanoyl-[acyl-carrier protein] <=> (2E)-Octadecenoyl-[acp]. (3R)-3-Hydroxyoctadecanoyl-[acyl-carrier protein] <=> (2E)-Octadecenoyl-[acp] + H2O (R07764, EC 2.3.1.-, 4.2.1.-). Catalysed by 3-hydroxyacyl-[acyl-carrier-protein] dehydratase: fabZ.
(2E)-Octadecenoyl-[acp] <=> Octadecanoyl-[acyl-carrier protein]. (2E)-Octadecenoyl-[acp] + NADH + H+ <=> Octadecanoyl-[acyl-carrier protein] + NAD+ (R07765, EC 1.3.1.9). Catalysed by enoyl-[acyl-carrier protein] reductase I: fabI; enoyl-[acyl-carrier protein] reductase II: PQ477_12585.
Octanoic acid <=> [Lipoyl-carrier protein E2]-N6-octanoyl-L-lysine. ATP + Octanoic acid + Lipoyl-carrier protein E2 <=> [Lipoyl-carrier protein E2]-N6-octanoyl-L-lysine + AMP + Diphosphate (R12429, EC 6.3.1.20). Catalysed by lipoate---protein ligase: PQ477_15580.
CoA <=> Acyl-carrier protein. CoA + Apo-[acyl-carrier protein] <=> Adenosine 3',5'-bisphosphate + Acyl-carrier protein (R01625, EC 2.7.8.7, 2.7.8.-). Catalysed by holo-[acyl-carrier protein] synthase: acpS (PQ477_03785); 4'-phosphopantetheinyl transferase: PQ477_10975.
Acetoacetyl-CoA <=> Acetoacetate. Succinyl-CoA + Acetoacetate <=> Succinate + Acetoacetyl-CoA (R00410, EC 2.8.3.5). Catalysed by 3-oxoacid CoA-transferase subunit A: PQ477_07240; 3-oxoacid CoA-transferase subunit B: PQ477_07235.
Acetoacetyl-CoA <=> (S)-3-Hydroxybutanoyl-CoA. (S)-3-Hydroxybutanoyl-CoA + NADP+ <=> Acetoacetyl-CoA + NADPH + H+ (R01976, EC 1.1.1.157). Catalysed by 3-hydroxybutyryl-CoA dehydrogenase: PQ477_06390, PQ477_10880, PQ477_12570.
3-Oxopropanoate <=> beta-Alanine. beta-Alanine + 2-Oxoglutarate <=> 3-Oxopropanoate + L-Glutamate (R00908, EC 2.6.1.19). Catalysed by 4-aminobutyrate aminotransferase: PQ477_02600.
Propanoyl-CoA <=> Propanoyl phosphate. Propanoyl-CoA + Orthophosphate <=> Propanoyl phosphate + CoA (R00921, EC 2.3.1.8). Catalysed by phosphate acetyltransferase: pta.
Propanoyl-CoA <=> 2-Methylacetoacetyl-CoA. Propanoyl-CoA + Acetyl-CoA <=> CoA + 2-Methylacetoacetyl-CoA (R00927, EC 2.3.1.16). Catalysed by acetyl-CoA acyltransferase: PQ477_02570.
Propanoyl-CoA <=> Enzyme N6-(S-propyldihydrolipoyl)lysine. Propanoyl-CoA + Enzyme N6-(dihydrolipoyl)lysine <=> CoA + Enzyme N6-(S-propyldihydrolipoyl)lysine (R10998, EC 2.3.1.168). Catalysed by 2-oxoisovalerate dehydrogenase E2 component (dihydrolipoyl transacylase): PQ477_00180.
Fumarate <=> L-Aspartate. L-Aspartate <=> Fumarate + Ammonia (R00490, EC 4.3.1.1). Catalysed by aspartate ammonia-lyase: aspA (PQ477_16545).
L-Glutamate <=> L-Glutamine. L-Glutamine + H2O <=> L-Glutamate + Ammonia (R00256, EC 3.5.1.2, 6.3.5.5). Catalysed by glutaminase: glsA (PQ477_09560); carbamoyl-phosphate synthase large subunit: PQ477_00795, carB; carbamoyl-phosphate synthase small subunit: PQ477_00800, PQ477_20475; phosphoribosylformylglycinamidine synthase subunit PurQ / glutaminase: purQ.
2-Oxoglutaramate <=> 2-Oxoglutarate. 2-Oxoglutaramate + H2O <=> 2-Oxoglutarate + Ammonia (R00269, EC 3.5.1.3). Catalysed by omega-amidase: PQ477_07680.
L-Glutamate <=> D-Glutamate (R00260, EC 5.1.1.3). Catalysed by glutamate racemase: racE (PQ477_01290).
2-Oxoglutarate <=> L-Glutamate. 2 L-Glutamate + NADP+ <=> L-Glutamine + 2-Oxoglutarate + NADPH + H+ (R00114, EC 1.4.1.13). Catalysed by glutamate synthase (NADPH) large chain: gltB; glutamate synthase (NADPH) small chain: PQ477_18705.
